CMP-legionaminate biosynthesis I in Faecalibacterium taiwanense
Subsystem of faecalibacterium_taiwanense (brovolia/bacmodel), a genome-scale metabolic model of Faecalibacterium taiwanense. It holds 3 reactions and 2 genes.

reaction | equation | compartment | EC | gene rule | PMID
rxn00555_c0: L-glutamine:D-fructose-6-phosphate isomerase (deaminating) | L-Glutamine + D-fructose-6-phosphate <-> L-Glutamate + D-Glucosamine phosphate | cytosol | 2.6.1.16 | scaffold2_size492260_282 | -
rxn15064_c0: L-glutamine:D-fructose-6-phosphate isomerase (deaminating) | L-Glutamine + 6-O-phosphonato-beta-D-fructofuranose <-> L-Glutamate + D-Glucosamine phosphate | cytosol | 2.6.1.16 | scaffold2_size492260_282 | -
rxn01485_c0: D-Glucosamine 1-phosphate 1,6-phosphomutase | D-Glucosamine1-phosphate <-> D-Glucosamine phosphate | cytosol | 5.4.2.10 | scaffold4_size319973_48 | -